Atrazine degradation in Brucella suis (strain ATCC 23445 / NCTC 10510)
Subsystem of Path2Models BMID000000141542, a genome-scale metabolic model of Brucella suis (strain ATCC 23445 / NCTC 10510). It holds 1 reaction and 12 genes.
The model assigns no subsystems; reactions are grouped by the KEGG pathway of their KEGG reaction, so a group may be only a fragment of its pathway. Arrows are two-way because the pipeline did not curate directions.

1. Urea amidohydrolase (MNXR5297_i), EC 3.5.1.5
   2 H(+) + urea + H2O <-> CO(2) + 2 NH4(+)  (intracellular)
   Genes: BSUIS_A0290 or BSUIS_A0292 or BSUIS_A0293 or BSUIS_A1407 or BSUIS_A1408 or BSUIS_A1409 or MetaCyc_GJIC_288_MONOMER or MetaCyc_GJIC_290_MONOMER or MetaCyc_GJIC_291_MONOMER or MetaCyc_GJIC_1395_MONOMER or MetaCyc_GJIC_1396_MONOMER or MetaCyc_GJIC_1397_MONOMER
   KEGG R00131

Genes: BSUIS_A0290, BSUIS_A0292, BSUIS_A0293, BSUIS_A1407, BSUIS_A1408, BSUIS_A1409, MetaCyc_GJIC_288_MONOMER, MetaCyc_GJIC_290_MONOMER, MetaCyc_GJIC_291_MONOMER, MetaCyc_GJIC_1395_MONOMER, MetaCyc_GJIC_1396_MONOMER, MetaCyc_GJIC_1397_MONOMER